Mycoplasmoidaceae_MAG_03__testmultiplegenomes_RAST_fbamodel_SEED_model (TheMEMOLab/SalmonMicrobialGenomeAtlas_SMGA), a genome-scale metabolic model of an organism or community that the file does not name: subsystems with one or two reactions
The model file names no subsystems; reactions are grouped by the subsystem or pathway that their identifiers have in BiGG, VMH, KEGG or MetaCyc, so a group may be only a fragment of its pathway.

Taurine and hypotaurine metabolism
1. ATP:acetate phosphotransferase, EC 2.7.2.1, 2.7.2.15
   ATP + Acetate <=> ADP + Acetylphosphate  (cytosol_0)
   Genes: Mycoplasmoidaceae_MAG_03__testmultiplegenomes.RAST.CDS.371 or Mycoplasmoidaceae_MAG_03__testmultiplegenomes.RAST.CDS.369 or Mycoplasmoidaceae_MAG_03__testmultiplegenomes.RAST.CDS.370

Riboflavin metabolism
1. ATP:riboflavin 5'-phosphotransferase, EC 2.7.1.26
   ATP + Riboflavin <=> ADP + FMN + H+  (cytosol_0)
   Genes: Mycoplasmoidaceae_MAG_03__testmultiplegenomes.RAST.CDS.56
2. ATP:FMN adenylyltransferase, EC 2.7.7.2
   ATP + FMN => PPi + FAD  (cytosol_0)
   Genes: Mycoplasmoidaceae_MAG_03__testmultiplegenomes.RAST.CDS.56

Butanoate metabolism
1. rxn02527, EC 1.1.1.-
   NADH + H+ + Butanal => NAD + n-Butanol  (cytosol_0)
   Genes: Mycoplasmoidaceae_MAG_03__testmultiplegenomes.RAST.CDS.82

Fructose and mannose metabolism
1. D-Fructose 1-phosphate D-glyceraldehyde-3-phosphate-lyase, EC 4.1.2.13
   D-fructose-1-phosphate <=> Glycerone-phosphate + D-Glyceraldehyde  (cytosol_0)
   Genes: Mycoplasmoidaceae_MAG_03__testmultiplegenomes.RAST.CDS.259 or Mycoplasmoidaceae_MAG_03__testmultiplegenomes.RAST.CDS.258
2. ATP:D-fructose-1-phosphate 6-phosphotransferase, EC 2.7.1.56
   ATP + D-fructose-1-phosphate => ADP + H+ + D-fructose-1,6-bisphosphate  (cytosol_0)
   Genes: Mycoplasmoidaceae_MAG_03__testmultiplegenomes.RAST.CDS.198

ATP biosynthesis
1. F1 ATPase, EC 3.6.3.14, 7.1.2.2
   ADP [cytosol_0] + Phosphate [cytosol_0] + 4 H+ [extracellular_0] <=> H2O [cytosol_0] + ATP [cytosol_0] + 3 H+ [cytosol_0]
   Genes: Mycoplasmoidaceae_MAG_03__testmultiplegenomes.RAST.CDS.512 or ((Mycoplasmoidaceae_MAG_03__testmultiplegenomes.RAST.CDS.762 or Mycoplasmoidaceae_MAG_03__testmultiplegenomes.RAST.CDS.761) and Mycoplasmoidaceae_MAG_03__testmultiplegenomes.RAST.CDS.765 and (Mycoplasmoidaceae_MAG_03__testmultiplegenomes.RAST.CDS.8 or Mycoplasmoidaceae_MAG_03__testmultiplegenomes.RAST.CDS.766))

sedoheptulose bisphosphate bypass
1. ATP:Sedoheptulose 7-phosphate 1-phosphotransferase, EC 2.7.1.11
   ATP + Sedoheptulose7-phosphate => ADP + H+ + Sedoheptulose 1,7-bisphosphate  (cytosol_0)
   Genes: Mycoplasmoidaceae_MAG_03__testmultiplegenomes.RAST.CDS.347 or Mycoplasmoidaceae_MAG_03__testmultiplegenomes.RAST.CDS.346

methanogenesis from H2 and CO2
1. rxn46184_c0, EC 1.2.7.12
   H2O + Formyl-methanofurans + 2 Oxidizedferredoxin <=> CO2 + H+ + Methanofurans + 2 Reducedferredoxin  (cytosol_0)
   Genes: Mycoplasmoidaceae_MAG_03__testmultiplegenomes.RAST.CDS.573

Pyruvate metabolism
1. Acetyl-CoA:formate C-acetyltransferase, EC 2.3.1.54
   Pyruvate + CoA => Acetyl-CoA + Formate  (cytosol_0)
   Genes: unknown gene

Nitrogen metabolism
1. carbamate hydro-lyase, EC 3.5.1.110, 4.2.1.104
   2 H+ + Carbamate => CO2 + NH3  (cytosol_0)
   Genes: unknown gene

Valine, leucine and isoleucine degradation
1. 2 methylpropanoyl CoA enzyme N6 dihydrolipoyllysine S 2 methylpropanoyltransferase, EC 2.3.1.168
   Dihydrolipoamide + Isobutyryl-CoA <=> CoA + S-(2-Methylpropionyl)-dihydrolipoamide  (cytosol_0)
   Genes: Mycoplasmoidaceae_MAG_03__testmultiplegenomes.RAST.CDS.331

superpathway of phospholipid biosynthesis I (bacteria)
1. acyl CoA sn glycerol 3 phosphate 1 O acyltransferase, EC 2.3.1.15
   Glycerol-3-phosphate + strcoa => CoA + 1-octadecanoyl-sn-glycerol 3-phosphate  (cytosol_0)
   Genes: Mycoplasmoidaceae_MAG_03__testmultiplegenomes.RAST.CDS.677

Pentose and glucuronate interconversions
1. UTP:alpha-D-glucose-1-phosphate uridylyltransferase, EC 2.7.7.9
   UTP + Glucose-1-phosphate => PPi + UDP-glucose  (cytosol_0)
   Genes: Mycoplasmoidaceae_MAG_03__testmultiplegenomes.RAST.CDS.444 or Mycoplasmoidaceae_MAG_03__testmultiplegenomes.RAST.CDS.445

Lipoic acid metabolism
1. ATP:lipoate adenylyltransferase, EC 2.7.7.63
   ATP + Lipoate => PPi + Lipoyl-AMP  (cytosol_0)
   Genes: Mycoplasmoidaceae_MAG_03__testmultiplegenomes.RAST.CDS.327
2. ATP:lipoate adenylyltransferase, EC 2.7.7.63
   ATP + (R)-Lipoic acid => PPi + Lipoyl-AMP  (cytosol_0)
   Genes: Mycoplasmoidaceae_MAG_03__testmultiplegenomes.RAST.CDS.327

Cysteine and methionine metabolism
1. ATP L methionine S adenosyltransferase, EC 2.5.1.6
   H2O + ATP + L-Methionine => Phosphate + PPi + S-Adenosyl-L-methionine + H+  (cytosol_0)
   Genes: Mycoplasmoidaceae_MAG_03__testmultiplegenomes.RAST.CDS.451 or Mycoplasmoidaceae_MAG_03__testmultiplegenomes.RAST.CDS.452
2. S-Adenosyl-L-homocysteine hydrolase, EC 3.3.1.1
   S-Adenosyl-homocysteine + H2O => Adenosine + Homocysteine  (cytosol_0)
   Genes: unknown gene

Lysine degradation
1. 6-Amino-2-oxohexanoate cyclation
   2-Oxo-6-aminocaproate => H2O + H+ + delta1-Piperideine-2-carboxylate  (cytosol_0)
   Genes: unknown gene

Alanine, aspartate and glutamate metabolism
1. Carbon dioxide ammonia ligase ADP forming carbamate phosphorylating, EC 6.3.4.16, 6.3.4.16-
   H2O + 2 ATP + CO2 + NH3 => 2 ADP + Phosphate + 3 H+ + Carbamoylphosphate  (cytosol_0)
   Genes: Mycoplasmoidaceae_MAG_03__testmultiplegenomes.RAST.CDS.122 or Mycoplasmoidaceae_MAG_03__testmultiplegenomes.RAST.CDS.121
2. L-glutamate:NAD+ oxidoreductase (transaminating), EC 1.4.1.14
   NAD + 2 L-Glutamate => 2-Oxoglutarate + H+ + NADH + L-Glutamine  (cytosol_0)
   Genes: unknown gene

Valine, leucine and isoleucine biosynthesis
1. 2-Oxo-4-methyl-3-carboxypentanoate decarboxylation
   H+ + 2-isopropyl-3-oxosuccinate => CO2 + 4MOP  (cytosol_0)
   Genes: unknown gene

Tryptophan metabolism
1. rxn02989
   2-Amino-3-carboxymuconate semialdehyde => H2O + Quinolinate  (cytosol_0)
   Genes: unknown gene

Thiamine metabolism
1. 1-Deoxy-D-xylulose-5-phosphate pyruvate-lyase (carboxylating), EC 2.2.1.7
   Pyruvate + H+ + Glyceraldehyde3-phosphate => CO2 + 1-deoxy-D-xylulose5-phosphate  (cytosol_0)
   Genes: Mycoplasmoidaceae_MAG_03__testmultiplegenomes.RAST.CDS.32
2. ATP thiamine diphosphotransferase, EC 2.7.6.2
   Thiamin + ATP => AMP + H+ + TPP  (cytosol_0)
   Genes: unknown gene

Propanoate metabolism
1. aldose reductase (methylglyoxal), EC 1.1.1.-
   NADPH + H+ + 2-Oxopropanal <=> NADP + Acetol  (cytosol_0)
   Genes: Mycoplasmoidaceae_MAG_03__testmultiplegenomes.RAST.CDS.82

L-lysine degradation VII
1. RXN-8243
   H2O2 + 2-Oxo-6-aminocaproate => H2O + CO2 + 5-Aminopentanoate  (cytosol_0)
   Genes: unknown gene

pyruvate fermentation to acetate and lactate I
1. pyruvate:NAD+ 2-oxidoreductase (CoA-acetylating), EC 1.2.1.-, 1.2.1.M10, 1.2.4.1
   NAD + CoA + Pyruvate => NADH + CO2 + Acetyl-CoA  (cytosol_0)
   Genes: (Mycoplasmoidaceae_MAG_03__testmultiplegenomes.RAST.CDS.334 or Mycoplasmoidaceae_MAG_03__testmultiplegenomes.RAST.CDS.335) or (Mycoplasmoidaceae_MAG_03__testmultiplegenomes.RAST.CDS.332 or Mycoplasmoidaceae_MAG_03__testmultiplegenomes.RAST.CDS.333) or Mycoplasmoidaceae_MAG_03__testmultiplegenomes.RAST.CDS.329

iron reduction and absorption
1. Fe2 plus NAD plus oxidoreductase, EC 1.16.1.7
   H+ + 2 Fe2+ + NAD <=> NADH + 2 fe3  (cytosol_0)
   Genes: unknown gene

glycine betaine biosynthesis IV (from glycine)
1. S-adenosyl-L-methionine:sarcosine N-methyltransferase, EC 2.1.1.-, 2.1.1.156, 2.1.1.157
   H+ + Dimethylglycine + S-Adenosyl-homocysteine => S-Adenosyl-L-methionine + Sarcosine  (cytosol_0)
   Genes: unknown gene

Glycerophospholipid metabolism
1. sn-Glycerol-3-phosphate:NADP+ 2-oxidoreductase, EC 1.1.1.94
   H+ + NADPH + Glycerone-phosphate => Glycerol-3-phosphate + NADP  (cytosol_0)
   Genes: unknown gene

superpathway of chorismate metabolism
1. 1,4-dihydroxy-2-naphthoate octaprenyltransferase, EC 2.5.1.74
   1-4-Dihydroxy-2-naphthoate + Farnesylfarnesylgeraniol => PPi + 2-Demethylmenaquinol 8 + CO2  (cytosol_0)
   Genes: unknown gene

Lipid A-core biosynthesis (E. coli K-12)
1. heptosyltransferase I (LPS core synthesis), EC 2.4.-.-
   ADP-L-glycero-D-manno-heptose + kdo2-lipid a + 3 H+ => heptosyl-kdo2-lipidA + ADP  (cytosol_0)
   Genes: unknown gene
2. heptosyltransferase II (LPS core synthesis), EC 2.-.-.-
   ADP-L-glycero-D-manno-heptose + heptosyl-kdo2-lipidA => ADP + heptosyl-heptosyl-kdo2-lipidA  (cytosol_0)
   Genes: unknown gene

Pantothenate and CoA biosynthesis
1. CoA:apo-[acyl-carrier-protein] pantetheinephosphotransferase, EC 2.7.8.-, 2.7.8.7
   apo-ACP + CoA => ACP + Adenosine 3-5-bisphosphate  (cytosol_0)
   Genes: unknown gene

Vitamin B6 metabolism
1. ATP:pyridoxal 5'-phosphotransferase, EC 2.7.1.35
   ATP + Pyridoxal => Pyridoxal phosphate + H+ + ADP  (cytosol_0)
   Genes: unknown gene